E. coli iJR904 (bioasp/meneco-pp): Threonine and Lysine Metabolism
Organism: an organism or community that the file does not name
11 reactions.
The model file names no subsystems; reactions are grouped by the subsystem or pathway that their identifiers have in BiGG, VMH, KEGG or MetaCyc, so a group may be only a fragment of its pathway.

- asp-L + ATP C10H12N5O13P3 ⇌ ADP C10H12N5O10P2 + 4-Phospho-L-aspartate in the cytosol. Aspartate kinase (EC 2.7.2.4), no gene assigned.
- L-Aspartate 4-semialdehyde + NADP+ + Phosphate ⇌ H+ + NADPH + 4-Phospho-L-aspartate in the cytosol. Aspartate-semialdehyde dehydrogenase (EC 1.2.1.11), no gene assigned.
- 2,3-Dihydrodipicolinate + H+ + NADPH → NADP+ + 2,3,4,5-Tetrahydrodipicolinate in the cytosol. Dihydrodipicolinate reductase (NADPH) (EC 1.3.1.26), no gene assigned.
- H2O + Succinyl-CoA + 2,3,4,5-Tetrahydrodipicolinate → N-Succinyl-2-L-amino-6-oxoheptanedioate + CoA in the cytosol. Tetrahydrodipicolinate succinylase (EC 2.3.1.117), no gene assigned.
- 2-Oxoglutarate + N-Succinyl-LL-2,6-diaminoheptanedioate ⇌ glu-L + N-Succinyl-2-L-amino-6-oxoheptanedioate in the cytosol. Succinyldiaminopimelate transaminase (EC 2.6.1.17), no gene assigned.
- hom-L + NADP+ ⇌ H+ + NADPH + L-Aspartate 4-semialdehyde in the cytosol. Homoserine dehydrogenase (NADPH) (EC 1.1.1.3), no gene assigned.
- H2O + N-Succinyl-LL-2,6-diaminoheptanedioate → Succinate + 26dap-LL in the cytosol. Succinyl-diaminopimelate desuccinylase (EC 3.5.1.18), no gene assigned.
- 26dap-LL ⇌ Meso-2,6-Diaminoheptanedioate in the cytosol. Diaminopimelate epimerase (EC 5.1.1.7), no gene assigned.
- Meso-2,6-Diaminoheptanedioate + H+ → CO2 + lys-L in the cytosol. Diaminopimelate decarboxylase (EC 4.1.1.20), no gene assigned.
- H+ + lys-L → CO2 + 1,5-Diaminopentane in the cytosol. Lysine decarboxylase (EC 4.1.1.18), no gene assigned.
- H2O + O-Phospho-L-homoserine → thr-L + Phosphate in the cytosol. Threonine synthase (EC 4.2.3.1), no gene assigned.